One subsystem of Cecum.out.p_ctg.gfa.seq.fa.len.linear.fa.bin.510 (ParkinsonLab/ChickenGIT_modeling), a genome-scale metabolic model of an organism or community that the file does not name: 6 reactions and 1 gene.

1. Taurocholate amidohydrolase, EC 3.5.1.74
   H2O + Taurocholate → Taurine + Cholate  (extracellular space)
   Genes: sequence_1_377316_376348

2. Glycochenodeoxycholate amidohydrolase, EC 3.5.1.24
   H2O + Glycochenodeoxycholate → Glycine + Chenodiol  (extracellular space)
   Genes: sequence_1_377316_376348

3. chenodeoxycholoyltaurine amidohydrolase, EC 3.5.1.74
   H2O + Taurochenodeoxycholate → Taurine + Chenodiol  (extracellular space)
   Genes: sequence_1_377316_376348

4. Glycodeoxycholate amidohydrolase, EC 3.5.1.24
   H2O + Glycodeoxycholate ⇌ Glycine + Deoxycholate  (cytosol)
   Genes: sequence_1_377316_376348

5. Taurodeoxycholate amidohydrolase, EC 3.5.1.24
   H2O + Taurodeoxycholate ⇌ Deoxycholate + Taurine  (cytosol)
   Genes: sequence_1_377316_376348

6. Glycocholate amidohydrolase, EC 3.5.1.24
   H2O + Glycocholate → Cholate + Glycine  (extracellular space)
   Genes: sequence_1_377316_376348

Subsystem: bile acids deconjugation